One subsystem of Lactobacillus crispatus strain UMNLC6 (Tjmoutinho/Lactobacillus), a genome-scale metabolic model of Lactobacillus crispatus: 93 reactions and 62 genes.
The model file names no subsystems; reactions are grouped by the subsystem or pathway that their identifiers have in BiGG, VMH, KEGG or MetaCyc, so a group may be only a fragment of its pathway.

1. hydrogenase (ubiquinone-8: 2 protons), EC 1.18.99.1
   2 H+ [cytosol] + H2 [cytosol] + Ubiquinone-8 [cytosol] => 2 H+ [extracellular] + Ubiquinol-8 [cytosol]
   Genes: 47770__SBML_DOTGSBML_DOT__peg_._745

2. L-methionine R-oxide transport via ABC system
   H2O [cytosol] + ATP [cytosol] + L-methionine R-oxide [extracellular] => ADP [cytosol] + Phosphate [cytosol] + H+ [cytosol] + L-methionine R-oxide [cytosol]
   Genes: (47770__SBML_DOTGSBML_DOT__peg_._1168 or 47770__SBML_DOTGSBML_DOT__peg_._1634) and 47770__SBML_DOTGSBML_DOT__peg_._1170

3. Lead (Pb+2) ABC transporter
   H2O [cytosol] + ATP [cytosol] + Pb [cytosol] => ADP [cytosol] + Phosphate [cytosol] + H+ [cytosol] + Pb [extracellular]
   Genes: 47770__SBML_DOTGSBML_DOT__peg_._133 or 47770__SBML_DOTGSBML_DOT__peg_._1438 or 47770__SBML_DOTGSBML_DOT__peg_._65

4. glycine transport in/out via proton symport, EC 2.A.3.1.-
   Glycine [extracellular] + H+ [extracellular] <=> Glycine [cytosol] + H+ [cytosol]
   Genes: 47770__SBML_DOTGSBML_DOT__peg_._1567 or 47770__SBML_DOTGSBML_DOT__peg_._1580

5. oligopeptide-transporting ATPase, EC 3.6.3.23, 3.A.1.5.-
   H2O [cytosol] + ATP [cytosol] + L-alanylglycine [extracellular] => ADP [cytosol] + Phosphate [cytosol] + H+ [cytosol] + L-alanylglycine [cytosol]
   Genes: (47770__SBML_DOTGSBML_DOT__peg_._36 or 47770__SBML_DOTGSBML_DOT__peg_._462) or (47770__SBML_DOTGSBML_DOT__peg_._38 or 47770__SBML_DOTGSBML_DOT__peg_._460) or (47770__SBML_DOTGSBML_DOT__peg_._37 or 47770__SBML_DOTGSBML_DOT__peg_._463) or (47770__SBML_DOTGSBML_DOT__peg_._1630 or 47770__SBML_DOTGSBML_DOT__peg_._41 or 47770__SBML_DOTGSBML_DOT__peg_._432 or 47770__SBML_DOTGSBML_DOT__peg_._458 or 47770__SBML_DOTGSBML_DOT__peg_._459 or 47770__SBML_DOTGSBML_DOT__peg_._584 or 47770__SBML_DOTGSBML_DOT__peg_._794)

6. Dipeptide transport via ABC system (ala-thr), EC 3.A.1.5.-
   H2O [cytosol] + ATP [cytosol] + ala-L-Thr-L [extracellular] => ADP [cytosol] + Phosphate [cytosol] + H+ [cytosol] + ala-L-Thr-L [cytosol]
   Genes: (47770__SBML_DOTGSBML_DOT__peg_._36 or 47770__SBML_DOTGSBML_DOT__peg_._462) or (47770__SBML_DOTGSBML_DOT__peg_._38 or 47770__SBML_DOTGSBML_DOT__peg_._460) or (47770__SBML_DOTGSBML_DOT__peg_._37 or 47770__SBML_DOTGSBML_DOT__peg_._463) or (47770__SBML_DOTGSBML_DOT__peg_._1630 or 47770__SBML_DOTGSBML_DOT__peg_._41 or 47770__SBML_DOTGSBML_DOT__peg_._432 or 47770__SBML_DOTGSBML_DOT__peg_._458 or 47770__SBML_DOTGSBML_DOT__peg_._459 or 47770__SBML_DOTGSBML_DOT__peg_._584 or 47770__SBML_DOTGSBML_DOT__peg_._794)

7. Dipeptide transport via ABC system (ala-glu), EC 3.A.1.5.-
   H2O [cytosol] + ATP [cytosol] + ala-L-glu-L [extracellular] => ADP [cytosol] + Phosphate [cytosol] + H+ [cytosol] + ala-L-glu-L [cytosol]
   Genes: (47770__SBML_DOTGSBML_DOT__peg_._36 or 47770__SBML_DOTGSBML_DOT__peg_._462) or (47770__SBML_DOTGSBML_DOT__peg_._38 or 47770__SBML_DOTGSBML_DOT__peg_._460) or (47770__SBML_DOTGSBML_DOT__peg_._37 or 47770__SBML_DOTGSBML_DOT__peg_._463) or (47770__SBML_DOTGSBML_DOT__peg_._1630 or 47770__SBML_DOTGSBML_DOT__peg_._41 or 47770__SBML_DOTGSBML_DOT__peg_._432 or 47770__SBML_DOTGSBML_DOT__peg_._458 or 47770__SBML_DOTGSBML_DOT__peg_._459 or 47770__SBML_DOTGSBML_DOT__peg_._584 or 47770__SBML_DOTGSBML_DOT__peg_._794)

8. salicin transport via PEP:Pyr PTS
   Phosphoenolpyruvate [cytosol] + Salicin [extracellular] <=> Pyruvate [cytosol] + Salicin-6P [cytosol]
   Genes: 47770__SBML_DOTGSBML_DOT__peg_._1758 and 47770__SBML_DOTGSBML_DOT__peg_._1758 and 47770__SBML_DOTGSBML_DOT__peg_._1758 and 47770__SBML_DOTGSBML_DOT__peg_._2002

9. D-glucosamine transport via PEP:Pyr PTS
   Phosphoenolpyruvate [cytosol] + GLUM [extracellular] <=> Pyruvate [cytosol] + D-Glucosamine phosphate [cytosol]
   Genes: 47770__SBML_DOTGSBML_DOT__peg_._2002

10. D-fructose transport via PEP:Pyr PTS
   Phosphoenolpyruvate [cytosol] + D-Fructose [extracellular] <=> Pyruvate [cytosol] + D-fructose-1-phosphate [cytosol]
   Genes: 47770__SBML_DOTGSBML_DOT__peg_._2002 and 47770__SBML_DOTGSBML_DOT__peg_._258 and 47770__SBML_DOTGSBML_DOT__peg_._258 and 47770__SBML_DOTGSBML_DOT__peg_._258

11. mannitol transport via PEP:Pyr PTS
   Phosphoenolpyruvate [cytosol] + D-Mannitol [extracellular] <=> Pyruvate [cytosol] + D-mannitol-1-phosphate [cytosol]
   Genes: 47770__SBML_DOTGSBML_DOT__peg_._1571 and 47770__SBML_DOTGSBML_DOT__peg_._1571 and 47770__SBML_DOTGSBML_DOT__peg_._1572 and 47770__SBML_DOTGSBML_DOT__peg_._2002

12. maltose transport via PEP:Pyr PTS
   Phosphoenolpyruvate [cytosol] + Maltose [extracellular] <=> Pyruvate [cytosol] + maltose-6-phosphate [cytosol]
   Genes: 47770__SBML_DOTGSBML_DOT__peg_._2002

13. sucrose transport via PEP:Pyr PTS
   Phosphoenolpyruvate [cytosol] + Sucrose [extracellular] <=> Pyruvate [cytosol] + 6-Phosphosucrose [cytosol]
   Genes: 47770__SBML_DOTGSBML_DOT__peg_._1327 and 47770__SBML_DOTGSBML_DOT__peg_._1327 and 47770__SBML_DOTGSBML_DOT__peg_._2002

14. Galactitol transport via PEP:Pyr PTS
   Phosphoenolpyruvate [cytosol] + Dulcose [extracellular] <=> Pyruvate [cytosol] + Galactitol 1-phosphate [cytosol]
   Genes: 47770__SBML_DOTGSBML_DOT__peg_._2002

15. N-Acetyl-D-glucosamine transport via PEP:Pyr PTS
   Phosphoenolpyruvate [cytosol] + N-Acetyl-D-glucosamine [extracellular] <=> Pyruvate [cytosol] + N-Acetyl-D-glucosamine 6-phosphate [cytosol]
   Genes: 47770__SBML_DOTGSBML_DOT__peg_._2002

16. arbutin transport via PEP:Pyr PTS
   Phosphoenolpyruvate [cytosol] + Ursin [extracellular] <=> Pyruvate [cytosol] + Arbutin-6P [cytosol]
   Genes: 47770__SBML_DOTGSBML_DOT__peg_._1758 and 47770__SBML_DOTGSBML_DOT__peg_._1758 and 47770__SBML_DOTGSBML_DOT__peg_._1758 and 47770__SBML_DOTGSBML_DOT__peg_._2002

17. D-sorbitol transport via PEP:Pyr PTS
   Phosphoenolpyruvate [cytosol] + Sorbitol [extracellular] <=> Pyruvate [cytosol] + Sorbitol 6-phosphate [cytosol]
   Genes: 47770__SBML_DOTGSBML_DOT__peg_._2002

18. D-mannose transport via PEP:Pyr PTS
   Phosphoenolpyruvate [cytosol] + D-Mannose [extracellular] <=> Pyruvate [cytosol] + D-mannose-6-phosphate [cytosol]
   Genes: 47770__SBML_DOTGSBML_DOT__peg_._1278 or ((47770__SBML_DOTGSBML_DOT__peg_._1277 or 47770__SBML_DOTGSBML_DOT__peg_._1901) and 47770__SBML_DOTGSBML_DOT__peg_._1276 and 47770__SBML_DOTGSBML_DOT__peg_._1276 and 47770__SBML_DOTGSBML_DOT__peg_._2002)

19. D-glucose transport via PEP:Pyr PTS
   D-Glucose [extracellular] + Phosphoenolpyruvate [cytosol] <=> Pyruvate [cytosol] + D-glucose-6-phosphate [cytosol]
   Genes: 47770__SBML_DOTGSBML_DOT__peg_._2002

20. trehalose transport via PEP:Pyr PTS
   Phosphoenolpyruvate [cytosol] + TRHL [extracellular] <=> Pyruvate [cytosol] + Trehalose 6-phosphate [cytosol]
   Genes: 47770__SBML_DOTGSBML_DOT__peg_._2002 and 47770__SBML_DOTGSBML_DOT__peg_._865 and 47770__SBML_DOTGSBML_DOT__peg_._865

21. cellobiose transport via PEP:Pyr PTS
   Phosphoenolpyruvate [cytosol] + CELB [extracellular] <=> Pyruvate [cytosol] + cellobiose 6-phoshate [cytosol]
   Genes: (47770__SBML_DOTGSBML_DOT__peg_._1109 or 47770__SBML_DOTGSBML_DOT__peg_._1110 or 47770__SBML_DOTGSBML_DOT__peg_._1852 or 47770__SBML_DOTGSBML_DOT__peg_._1972 or 47770__SBML_DOTGSBML_DOT__peg_._703 or 47770__SBML_DOTGSBML_DOT__peg_._704 or 47770__SBML_DOTGSBML_DOT__peg_._718) or 47770__SBML_DOTGSBML_DOT__peg_._1103

22. Cadmium-translocating P-type ATPase, EC 3.6.3.3, 3.6.3.46, 3.A.3.-.-
   H2O [cytosol] + ATP [cytosol] + Cd2+ [cytosol] => ADP [cytosol] + Phosphate [cytosol] + H+ [cytosol] + Cd2+ [extracellular]
   Genes: 47770__SBML_DOTGSBML_DOT__peg_._133 or 47770__SBML_DOTGSBML_DOT__peg_._1438 or 47770__SBML_DOTGSBML_DOT__peg_._65

23. ATP phosphohydrolase (glycerol-3-phosphate-importing), EC 3.6.3.20, 7.6.2.j
   H2O [cytosol] + ATP [cytosol] + Glycerol-3-phosphate [extracellular] => ADP [cytosol] + Phosphate [cytosol] + H+ [cytosol] + Glycerol-3-phosphate [cytosol]
   Genes: 47770__SBML_DOTGSBML_DOT__peg_._609 or 47770__SBML_DOTGSBML_DOT__peg_._611

24. H2Ot5
   H2O [cytosol] => H2O [extracellular]

25. oligopeptide-transporting ATPase, EC 3.6.3.23, 3.A.1.5.-
   H2O [cytosol] + ATP [cytosol] + Cys-Gly [extracellular] => ADP [cytosol] + Phosphate [cytosol] + H+ [cytosol] + Cys-Gly [cytosol]
   Genes: (47770__SBML_DOTGSBML_DOT__peg_._36 or 47770__SBML_DOTGSBML_DOT__peg_._462) or (47770__SBML_DOTGSBML_DOT__peg_._38 or 47770__SBML_DOTGSBML_DOT__peg_._460) or (47770__SBML_DOTGSBML_DOT__peg_._37 or 47770__SBML_DOTGSBML_DOT__peg_._463) or (47770__SBML_DOTGSBML_DOT__peg_._1630 or 47770__SBML_DOTGSBML_DOT__peg_._41 or 47770__SBML_DOTGSBML_DOT__peg_._432 or 47770__SBML_DOTGSBML_DOT__peg_._458 or 47770__SBML_DOTGSBML_DOT__peg_._459 or 47770__SBML_DOTGSBML_DOT__peg_._584 or 47770__SBML_DOTGSBML_DOT__peg_._794)

26. oligopeptide-transporting ATPase, EC 3.6.3.23, 3.A.1.5.-
   H2O [cytosol] + ATP [cytosol] + Gly-Met [extracellular] => ADP [cytosol] + Phosphate [cytosol] + H+ [cytosol] + Gly-Met [cytosol]
   Genes: (47770__SBML_DOTGSBML_DOT__peg_._36 or 47770__SBML_DOTGSBML_DOT__peg_._462) or (47770__SBML_DOTGSBML_DOT__peg_._38 or 47770__SBML_DOTGSBML_DOT__peg_._460) or (47770__SBML_DOTGSBML_DOT__peg_._37 or 47770__SBML_DOTGSBML_DOT__peg_._463) or (47770__SBML_DOTGSBML_DOT__peg_._1630 or 47770__SBML_DOTGSBML_DOT__peg_._41 or 47770__SBML_DOTGSBML_DOT__peg_._432 or 47770__SBML_DOTGSBML_DOT__peg_._458 or 47770__SBML_DOTGSBML_DOT__peg_._459 or 47770__SBML_DOTGSBML_DOT__peg_._584 or 47770__SBML_DOTGSBML_DOT__peg_._794)

27. phosphate-transporting ATPase, EC 3.6.3.27, 3.A.1.7.-, 7.3.2.1
   H2O [cytosol] + ATP [cytosol] + Phosphate [extracellular] <=> ADP [cytosol] + 2 Phosphate [cytosol] + H+ [cytosol]
   Genes: (47770__SBML_DOTGSBML_DOT__peg_._2021 or 47770__SBML_DOTGSBML_DOT__peg_._2022) and 47770__SBML_DOTGSBML_DOT__peg_._2023 and 47770__SBML_DOTGSBML_DOT__peg_._2024 and 47770__SBML_DOTGSBML_DOT__peg_._2025

28. nonpolar-amino-acid-transporting ATPase, EC 3.6.3.22
   H2O [cytosol] + ATP [cytosol] + L-Methionine [extracellular] => ADP [cytosol] + Phosphate [cytosol] + L-Methionine [cytosol] + H+ [cytosol]
   Genes: (47770__SBML_DOTGSBML_DOT__peg_._1168 or 47770__SBML_DOTGSBML_DOT__peg_._1634) and 47770__SBML_DOTGSBML_DOT__peg_._1170

29. cytochrome oxidase bo3 (ubiquinol-8: 2.5 protons)
   0.5 O2 [cytosol] + 2.5 H+ [cytosol] + Ubiquinol-8 [cytosol] => H2O [cytosol] + 2.5 H+ [extracellular] + Ubiquinone-8 [cytosol]
   Genes: 47770__SBML_DOTGSBML_DOT__peg_._744 and 47770__SBML_DOTGSBML_DOT__peg_._745

30. zinc transport via ABC system, EC 3.A.1.15.-, 7.2.2.s
   H2O [cytosol] + ATP [cytosol] + Zn2+ [extracellular] => ADP [cytosol] + Phosphate [cytosol] + Zn2+ [cytosol] + H+ [cytosol]
   Genes: 47770__SBML_DOTGSBML_DOT__peg_._261

31. oligopeptide-transporting ATPase, EC 3.6.3.23, 3.A.1.5.-
   H2O [cytosol] + ATP [cytosol] + ala-L-asp-L [extracellular] => ADP [cytosol] + Phosphate [cytosol] + H+ [cytosol] + ala-L-asp-L [cytosol]
   Genes: (47770__SBML_DOTGSBML_DOT__peg_._36 or 47770__SBML_DOTGSBML_DOT__peg_._462) or (47770__SBML_DOTGSBML_DOT__peg_._38 or 47770__SBML_DOTGSBML_DOT__peg_._460) or (47770__SBML_DOTGSBML_DOT__peg_._37 or 47770__SBML_DOTGSBML_DOT__peg_._463) or (47770__SBML_DOTGSBML_DOT__peg_._1630 or 47770__SBML_DOTGSBML_DOT__peg_._41 or 47770__SBML_DOTGSBML_DOT__peg_._432 or 47770__SBML_DOTGSBML_DOT__peg_._458 or 47770__SBML_DOTGSBML_DOT__peg_._459 or 47770__SBML_DOTGSBML_DOT__peg_._584 or 47770__SBML_DOTGSBML_DOT__peg_._794)

32. Gly-Phe ABC transporters, EC 3.A.1.5.-
   H2O [cytosol] + ATP [cytosol] + Gly-Phe [extracellular] => ADP [cytosol] + Phosphate [cytosol] + H+ [cytosol] + Gly-Phe [cytosol]
   Genes: (47770__SBML_DOTGSBML_DOT__peg_._36 or 47770__SBML_DOTGSBML_DOT__peg_._462) or (47770__SBML_DOTGSBML_DOT__peg_._38 or 47770__SBML_DOTGSBML_DOT__peg_._460) or (47770__SBML_DOTGSBML_DOT__peg_._37 or 47770__SBML_DOTGSBML_DOT__peg_._463) or (47770__SBML_DOTGSBML_DOT__peg_._1630 or 47770__SBML_DOTGSBML_DOT__peg_._41 or 47770__SBML_DOTGSBML_DOT__peg_._432 or 47770__SBML_DOTGSBML_DOT__peg_._458 or 47770__SBML_DOTGSBML_DOT__peg_._459 or 47770__SBML_DOTGSBML_DOT__peg_._584 or 47770__SBML_DOTGSBML_DOT__peg_._794)

33. D-serine transport via proton symport, EC 2.A.3.1.-
   H+ [extracellular] + D-Serine [extracellular] <=> H+ [cytosol] + D-Serine [cytosol]
   Genes: 47770__SBML_DOTGSBML_DOT__peg_._1567 or 47770__SBML_DOTGSBML_DOT__peg_._1580

34. SERt2, EC 2.A.42.-.-
   L-Serine [extracellular] + H+ [extracellular] <=> L-Serine [cytosol] + H+ [cytosol]
   Genes: 47770__SBML_DOTGSBML_DOT__peg_._1567 or 47770__SBML_DOTGSBML_DOT__peg_._1580

35. D-methionine transport via ABC system, EC 7.4.2.j
   H2O [cytosol] + ATP [cytosol] + D-Methionine [extracellular] => ADP [cytosol] + Phosphate [cytosol] + H+ [cytosol] + D-Methionine [cytosol]
   Genes: (47770__SBML_DOTGSBML_DOT__peg_._1168 or 47770__SBML_DOTGSBML_DOT__peg_._1634) and 47770__SBML_DOTGSBML_DOT__peg_._1170

36. Gly-Cys ABC transporters, EC 3.A.1.5.-
   H2O [cytosol] + ATP [cytosol] + Gly-Cys [extracellular] => ADP [cytosol] + Phosphate [cytosol] + H+ [cytosol] + Gly-Cys [cytosol]
   Genes: (47770__SBML_DOTGSBML_DOT__peg_._36 or 47770__SBML_DOTGSBML_DOT__peg_._462) or (47770__SBML_DOTGSBML_DOT__peg_._38 or 47770__SBML_DOTGSBML_DOT__peg_._460) or (47770__SBML_DOTGSBML_DOT__peg_._37 or 47770__SBML_DOTGSBML_DOT__peg_._463) or (47770__SBML_DOTGSBML_DOT__peg_._1630 or 47770__SBML_DOTGSBML_DOT__peg_._41 or 47770__SBML_DOTGSBML_DOT__peg_._432 or 47770__SBML_DOTGSBML_DOT__peg_._458 or 47770__SBML_DOTGSBML_DOT__peg_._459 or 47770__SBML_DOTGSBML_DOT__peg_._584 or 47770__SBML_DOTGSBML_DOT__peg_._794)

37. Xanthine ion-coupled transport, EC 2.A.40.-.-
   H+ [extracellular] + XAN [extracellular] <=> H+ [cytosol] + XAN [cytosol]
   Genes: 47770__SBML_DOTGSBML_DOT__peg_._6

38. oligopeptide-transporting ATPase, EC 3.6.3.23, 3.A.1.5.-
   H2O [cytosol] + ATP [cytosol] + Gly-Gln [extracellular] => ADP [cytosol] + Phosphate [cytosol] + H+ [cytosol] + Gly-Gln [cytosol]
   Genes: (47770__SBML_DOTGSBML_DOT__peg_._36 or 47770__SBML_DOTGSBML_DOT__peg_._462) or (47770__SBML_DOTGSBML_DOT__peg_._38 or 47770__SBML_DOTGSBML_DOT__peg_._460) or (47770__SBML_DOTGSBML_DOT__peg_._37 or 47770__SBML_DOTGSBML_DOT__peg_._463) or (47770__SBML_DOTGSBML_DOT__peg_._1630 or 47770__SBML_DOTGSBML_DOT__peg_._41 or 47770__SBML_DOTGSBML_DOT__peg_._432 or 47770__SBML_DOTGSBML_DOT__peg_._458 or 47770__SBML_DOTGSBML_DOT__peg_._459 or 47770__SBML_DOTGSBML_DOT__peg_._584 or 47770__SBML_DOTGSBML_DOT__peg_._794)

39. riboflavin transport in via proton symport
   H+ [extracellular] + Riboflavin [extracellular] <=> H+ [cytosol] + Riboflavin [cytosol]
   Genes: 47770__SBML_DOTGSBML_DOT__peg_._1225

40. ATP phosphohydrolase (disaccharide-importing), EC 3.6.3.18
   H2O [cytosol] + ATP [cytosol] + Amylotriose [extracellular] => ADP [cytosol] + Phosphate [cytosol] + H+ [cytosol] + Amylotriose [cytosol]
   Genes: 47770__SBML_DOTGSBML_DOT__peg_._1260

41. D-alanine transport via proton symport, EC 2.A.3.1.-
   H+ [extracellular] + D-Alanine [extracellular] <=> H+ [cytosol] + D-Alanine [cytosol]
   Genes: (47770__SBML_DOTGSBML_DOT__peg_._1567 or 47770__SBML_DOTGSBML_DOT__peg_._1580) or (47770__SBML_DOTGSBML_DOT__peg_._1567 or 47770__SBML_DOTGSBML_DOT__peg_._1580)

42. Maltose-ABC transport, EC 3.6.3.18, 3.6.3.19, 3.A.1.1.-
   H2O [cytosol] + ATP [cytosol] + Maltose [extracellular] => ADP [cytosol] + Phosphate [cytosol] + H+ [cytosol] + Maltose [cytosol]
   Genes: 47770__SBML_DOTGSBML_DOT__peg_._1260

43. Gly-Try ABC transporters, EC 3.A.1.5.-
   H2O [cytosol] + ATP [cytosol] + Gly-Tyr [extracellular] => ADP [cytosol] + Phosphate [cytosol] + H+ [cytosol] + Gly-Tyr [cytosol]
   Genes: (47770__SBML_DOTGSBML_DOT__peg_._36 or 47770__SBML_DOTGSBML_DOT__peg_._462) or (47770__SBML_DOTGSBML_DOT__peg_._38 or 47770__SBML_DOTGSBML_DOT__peg_._460) or (47770__SBML_DOTGSBML_DOT__peg_._37 or 47770__SBML_DOTGSBML_DOT__peg_._463) or (47770__SBML_DOTGSBML_DOT__peg_._1630 or 47770__SBML_DOTGSBML_DOT__peg_._41 or 47770__SBML_DOTGSBML_DOT__peg_._432 or 47770__SBML_DOTGSBML_DOT__peg_._458 or 47770__SBML_DOTGSBML_DOT__peg_._459 or 47770__SBML_DOTGSBML_DOT__peg_._584 or 47770__SBML_DOTGSBML_DOT__peg_._794)

44. ATP phosphohydrolase (ferric-ion-transporting), EC 3.6.3.30, 7.2.2.e
   H2O [cytosol] + ATP [cytosol] + fe3 [extracellular] => ADP [cytosol] + Phosphate [cytosol] + H+ [cytosol] + fe3 [cytosol]

45. Proton sodium antiport
   H+ [cytosol] + Na+ [extracellular] <=> H+ [extracellular] + Na+ [cytosol]
   Genes: 47770__SBML_DOTGSBML_DOT__peg_._178 or 47770__SBML_DOTGSBML_DOT__peg_._178

46. cobalt transport in/out via permease (no H+)
   Co2+ [cytosol] <=> Co2+ [extracellular]
   Genes: 47770__SBML_DOTGSBML_DOT__peg_._614

47. L-methionine S-oxide transport via ABC system
   H2O [cytosol] + ATP [cytosol] + L-Methionine S-oxide [extracellular] => ADP [cytosol] + Phosphate [cytosol] + H+ [cytosol] + L-Methionine S-oxide [cytosol]
   Genes: (47770__SBML_DOTGSBML_DOT__peg_._1168 or 47770__SBML_DOTGSBML_DOT__peg_._1634) and 47770__SBML_DOTGSBML_DOT__peg_._1170

48. Mercury (Hg+2) ABC transporter
   H2O [cytosol] + ATP [cytosol] + Hg2+ [cytosol] => ADP [cytosol] + Phosphate [cytosol] + H+ [cytosol] + Hg2+ [extracellular]
   Genes: 47770__SBML_DOTGSBML_DOT__peg_._133 or 47770__SBML_DOTGSBML_DOT__peg_._1438 or 47770__SBML_DOTGSBML_DOT__peg_._65

49. oligopeptide-transporting ATPase, EC 3.6.3.23, 3.A.1.5.-
   H2O [cytosol] + ATP [cytosol] + Ala-Leu [extracellular] => ADP [cytosol] + Phosphate [cytosol] + H+ [cytosol] + Ala-Leu [cytosol]
   Genes: (47770__SBML_DOTGSBML_DOT__peg_._36 or 47770__SBML_DOTGSBML_DOT__peg_._462) or (47770__SBML_DOTGSBML_DOT__peg_._38 or 47770__SBML_DOTGSBML_DOT__peg_._460) or (47770__SBML_DOTGSBML_DOT__peg_._37 or 47770__SBML_DOTGSBML_DOT__peg_._463) or (47770__SBML_DOTGSBML_DOT__peg_._1630 or 47770__SBML_DOTGSBML_DOT__peg_._41 or 47770__SBML_DOTGSBML_DOT__peg_._432 or 47770__SBML_DOTGSBML_DOT__peg_._458 or 47770__SBML_DOTGSBML_DOT__peg_._459 or 47770__SBML_DOTGSBML_DOT__peg_._584 or 47770__SBML_DOTGSBML_DOT__peg_._794)

50. oligopeptide-transporting ATPase, EC 3.6.3.23
   H2O [cytosol] + ATP [cytosol] + gly-asp-L [extracellular] => ADP [cytosol] + Phosphate [cytosol] + H+ [cytosol] + gly-asp-L [cytosol]
   Genes: (47770__SBML_DOTGSBML_DOT__peg_._36 or 47770__SBML_DOTGSBML_DOT__peg_._462) or (47770__SBML_DOTGSBML_DOT__peg_._38 or 47770__SBML_DOTGSBML_DOT__peg_._460) or (47770__SBML_DOTGSBML_DOT__peg_._37 or 47770__SBML_DOTGSBML_DOT__peg_._463) or (47770__SBML_DOTGSBML_DOT__peg_._1630 or 47770__SBML_DOTGSBML_DOT__peg_._41 or 47770__SBML_DOTGSBML_DOT__peg_._432 or 47770__SBML_DOTGSBML_DOT__peg_._458 or 47770__SBML_DOTGSBML_DOT__peg_._459 or 47770__SBML_DOTGSBML_DOT__peg_._584 or 47770__SBML_DOTGSBML_DOT__peg_._794)

51. cytochrome oxidase bd (menaquinol-8: 2 protons)
   0.5 O2 [cytosol] + 2 H+ [cytosol] + Menaquinol 8 [cytosol] => H2O [cytosol] + 2 H+ [extracellular] + Menaquinone 8 [cytosol]
   Genes: 47770__SBML_DOTGSBML_DOT__peg_._745 or 47770__SBML_DOTGSBML_DOT__peg_._744

52. Hypoxanthine ion-coupled transport
   H+ [extracellular] + HYXN [extracellular] <=> H+ [cytosol] + HYXN [cytosol]
   Genes: 47770__SBML_DOTGSBML_DOT__peg_._151 or 47770__SBML_DOTGSBML_DOT__peg_._156

53. Dipeptide transport via ABC system (gly-pro-L), EC 3.A.1.5.-
   H2O [cytosol] + ATP [cytosol] + gly-pro-L [extracellular] => ADP [cytosol] + Phosphate [cytosol] + H+ [cytosol] + gly-pro-L [cytosol]
   Genes: (47770__SBML_DOTGSBML_DOT__peg_._36 or 47770__SBML_DOTGSBML_DOT__peg_._462) or (47770__SBML_DOTGSBML_DOT__peg_._38 or 47770__SBML_DOTGSBML_DOT__peg_._460) or (47770__SBML_DOTGSBML_DOT__peg_._37 or 47770__SBML_DOTGSBML_DOT__peg_._463) or (47770__SBML_DOTGSBML_DOT__peg_._1630 or 47770__SBML_DOTGSBML_DOT__peg_._41 or 47770__SBML_DOTGSBML_DOT__peg_._432 or 47770__SBML_DOTGSBML_DOT__peg_._458 or 47770__SBML_DOTGSBML_DOT__peg_._459 or 47770__SBML_DOTGSBML_DOT__peg_._584 or 47770__SBML_DOTGSBML_DOT__peg_._794)

54. maltohexaose transport via ABC system
   H2O [cytosol] + ATP [cytosol] + Maltohexaose [extracellular] => ADP [cytosol] + Phosphate [cytosol] + H+ [cytosol] + Maltohexaose [cytosol]
   Genes: 47770__SBML_DOTGSBML_DOT__peg_._1260

55. Gly-Leu ABC transporters, EC 3.A.1.5.-
   H2O [cytosol] + ATP [cytosol] + Gly-Leu [extracellular] => ADP [cytosol] + Phosphate [cytosol] + H+ [cytosol] + Gly-Leu [cytosol]
   Genes: (47770__SBML_DOTGSBML_DOT__peg_._36 or 47770__SBML_DOTGSBML_DOT__peg_._462) or (47770__SBML_DOTGSBML_DOT__peg_._38 or 47770__SBML_DOTGSBML_DOT__peg_._460) or (47770__SBML_DOTGSBML_DOT__peg_._37 or 47770__SBML_DOTGSBML_DOT__peg_._463) or (47770__SBML_DOTGSBML_DOT__peg_._1630 or 47770__SBML_DOTGSBML_DOT__peg_._41 or 47770__SBML_DOTGSBML_DOT__peg_._432 or 47770__SBML_DOTGSBML_DOT__peg_._458 or 47770__SBML_DOTGSBML_DOT__peg_._459 or 47770__SBML_DOTGSBML_DOT__peg_._584 or 47770__SBML_DOTGSBML_DOT__peg_._794)

56. O2 transport via diffusion
   O2 [extracellular] <=> O2 [cytosol]

57. Dipeptide transport via ABC system (gly-glu)
   H2O [cytosol] + ATP [cytosol] + gly-glu-L [extracellular] => ADP [cytosol] + Phosphate [cytosol] + H+ [cytosol] + gly-glu-L [cytosol]
   Genes: (47770__SBML_DOTGSBML_DOT__peg_._36 or 47770__SBML_DOTGSBML_DOT__peg_._462) or (47770__SBML_DOTGSBML_DOT__peg_._38 or 47770__SBML_DOTGSBML_DOT__peg_._460) or (47770__SBML_DOTGSBML_DOT__peg_._37 or 47770__SBML_DOTGSBML_DOT__peg_._463) or (47770__SBML_DOTGSBML_DOT__peg_._1630 or 47770__SBML_DOTGSBML_DOT__peg_._41 or 47770__SBML_DOTGSBML_DOT__peg_._432 or 47770__SBML_DOTGSBML_DOT__peg_._458 or 47770__SBML_DOTGSBML_DOT__peg_._459 or 47770__SBML_DOTGSBML_DOT__peg_._584 or 47770__SBML_DOTGSBML_DOT__peg_._794)

58. oligopeptide-transporting ATPase, EC 3.6.3.23, 3.A.1.5.-
   H2O [cytosol] + ATP [cytosol] + Ala-Gln [extracellular] => ADP [cytosol] + Phosphate [cytosol] + H+ [cytosol] + Ala-Gln [cytosol]
   Genes: (47770__SBML_DOTGSBML_DOT__peg_._36 or 47770__SBML_DOTGSBML_DOT__peg_._462) or (47770__SBML_DOTGSBML_DOT__peg_._38 or 47770__SBML_DOTGSBML_DOT__peg_._460) or (47770__SBML_DOTGSBML_DOT__peg_._37 or 47770__SBML_DOTGSBML_DOT__peg_._463) or (47770__SBML_DOTGSBML_DOT__peg_._1630 or 47770__SBML_DOTGSBML_DOT__peg_._41 or 47770__SBML_DOTGSBML_DOT__peg_._432 or 47770__SBML_DOTGSBML_DOT__peg_._458 or 47770__SBML_DOTGSBML_DOT__peg_._459 or 47770__SBML_DOTGSBML_DOT__peg_._584 or 47770__SBML_DOTGSBML_DOT__peg_._794)

59. Uracil permease, EC 2.A.40.-.-
   H+ [extracellular] + Uracil [extracellular] <=> H+ [cytosol] + Uracil [cytosol]
   Genes: 47770__SBML_DOTGSBML_DOT__peg_._1915

60. ATP phosphohydrolase (polar-amino-acid-importing), EC 3.6.3.21, 7.4.2.1
   H2O [cytosol] + ATP [cytosol] + L-Glutamine [extracellular] => ADP [cytosol] + Phosphate [cytosol] + L-Glutamine [cytosol] + H+ [cytosol]
   Genes: 47770__SBML_DOTGSBML_DOT__peg_._1937

61. Dipeptide transport via ABC system (met-ala), EC 3.A.1.5.-
   H2O [cytosol] + ATP [cytosol] + met-L-ala-L [extracellular] => ADP [cytosol] + Phosphate [cytosol] + H+ [cytosol] + met-L-ala-L [cytosol]
   Genes: (47770__SBML_DOTGSBML_DOT__peg_._36 or 47770__SBML_DOTGSBML_DOT__peg_._462) or (47770__SBML_DOTGSBML_DOT__peg_._38 or 47770__SBML_DOTGSBML_DOT__peg_._460) or (47770__SBML_DOTGSBML_DOT__peg_._37 or 47770__SBML_DOTGSBML_DOT__peg_._463) or (47770__SBML_DOTGSBML_DOT__peg_._1630 or 47770__SBML_DOTGSBML_DOT__peg_._41 or 47770__SBML_DOTGSBML_DOT__peg_._432 or 47770__SBML_DOTGSBML_DOT__peg_._458 or 47770__SBML_DOTGSBML_DOT__peg_._459 or 47770__SBML_DOTGSBML_DOT__peg_._584 or 47770__SBML_DOTGSBML_DOT__peg_._794)

62. Dipeptide transport via ABC system (gly-asn), EC 3.A.1.5.-
   H2O [cytosol] + ATP [cytosol] + gly-asn-L [extracellular] => ADP [cytosol] + Phosphate [cytosol] + H+ [cytosol] + gly-asn-L [cytosol]
   Genes: (47770__SBML_DOTGSBML_DOT__peg_._36 or 47770__SBML_DOTGSBML_DOT__peg_._462) or (47770__SBML_DOTGSBML_DOT__peg_._38 or 47770__SBML_DOTGSBML_DOT__peg_._460) or (47770__SBML_DOTGSBML_DOT__peg_._37 or 47770__SBML_DOTGSBML_DOT__peg_._463) or (47770__SBML_DOTGSBML_DOT__peg_._1630 or 47770__SBML_DOTGSBML_DOT__peg_._41 or 47770__SBML_DOTGSBML_DOT__peg_._432 or 47770__SBML_DOTGSBML_DOT__peg_._458 or 47770__SBML_DOTGSBML_DOT__peg_._459 or 47770__SBML_DOTGSBML_DOT__peg_._584 or 47770__SBML_DOTGSBML_DOT__peg_._794)

63. Potassium uptake, EC 1.A.1.-.-
   K+ [extracellular] <=> K+ [cytosol]
   Genes: 47770__SBML_DOTGSBML_DOT__peg_._1351

64. oligopeptide-transporting ATPase, EC 3.6.3.23, 3.A.1.5.-
   H2O [cytosol] + ATP [cytosol] + Ala-His [extracellular] => ADP [cytosol] + Phosphate [cytosol] + H+ [cytosol] + Ala-His [cytosol]
   Genes: (47770__SBML_DOTGSBML_DOT__peg_._36 or 47770__SBML_DOTGSBML_DOT__peg_._462) or (47770__SBML_DOTGSBML_DOT__peg_._38 or 47770__SBML_DOTGSBML_DOT__peg_._460) or (47770__SBML_DOTGSBML_DOT__peg_._37 or 47770__SBML_DOTGSBML_DOT__peg_._463) or (47770__SBML_DOTGSBML_DOT__peg_._1630 or 47770__SBML_DOTGSBML_DOT__peg_._41 or 47770__SBML_DOTGSBML_DOT__peg_._432 or 47770__SBML_DOTGSBML_DOT__peg_._458 or 47770__SBML_DOTGSBML_DOT__peg_._459 or 47770__SBML_DOTGSBML_DOT__peg_._584 or 47770__SBML_DOTGSBML_DOT__peg_._794)

65. thiamine transport via ABC system, EC 7.6.2.p
   H2O [cytosol] + ATP [cytosol] + Thiamin [extracellular] => ADP [cytosol] + Phosphate [cytosol] + H+ [cytosol] + Thiamin [cytosol]
   Genes: 47770__SBML_DOTGSBML_DOT__peg_._669 and 47770__SBML_DOTGSBML_DOT__peg_._670

66. CO2 transporter via diffusion
   CO2 [extracellular] <=> CO2 [cytosol]

67. Octadecanoate transport via proton symport
   H+ [extracellular] + ocdca [extracellular] => H+ [cytosol] + ocdca [cytosol]

68. sulfate transport in via proton symport, EC 2.A.53.-.-
   Sulfate [extracellular] + H+ [extracellular] => Sulfate [cytosol] + H+ [cytosol]

69. Heme transport via ABC system
   H2O [cytosol] + ATP [cytosol] + Heme [extracellular] => ADP [cytosol] + Phosphate [cytosol] + Heme [cytosol] + H+ [cytosol]

70. NADP transporter
   NADP [extracellular] => NADP [cytosol]

71. L-valine transport in via proton symport
   H+ [extracellular] + L-Valine [extracellular] => H+ [cytosol] + L-Valine [cytosol]

72. L-lysine reversible transport via proton symport
   L-Lysine [extracellular] + H+ [extracellular] => L-Lysine [cytosol] + H+ [cytosol]

73. chlorideion transport out via diffusion
   Cl- [extracellular] => Cl- [cytosol]

74. Cobinamide transport via ABC system, EC 7.6.2.g
   H2O [cytosol] + ATP [cytosol] + Cobinamide [extracellular] => ADP [cytosol] + Phosphate [cytosol] + H+ [cytosol] + Cobinamide [cytosol]

75. Guanosine ion-coupled transport
   H+ [extracellular] + Guanosine [extracellular] => H+ [cytosol] + Guanosine [cytosol]

76. ADNt2r
   H+ [extracellular] + Adenosine [extracellular] => H+ [cytosol] + Adenosine [cytosol]

77. calcium transport in/out via proton antiporter, EC 2.A.19.-.-
   Ca2+ [extracellular] + H+ [cytosol] => Ca2+ [cytosol] + H+ [extracellular]

78. folate transport via proton simport
   H+ [extracellular] + Folate [extracellular] => H+ [cytosol] + Folate [cytosol]

79. L-tryptophan transport in via proton symport, EC 2.A.3.1.-
   L-Tryptophan [extracellular] + H+ [extracellular] => L-Tryptophan [cytosol] + H+ [cytosol]

80. putrescine transport via ABC system, EC 3.6.3.31
   H2O [cytosol] + ATP [cytosol] + Putrescine [extracellular] => ADP [cytosol] + Phosphate [cytosol] + H+ [cytosol] + Putrescine [cytosol]

81. Dephospho-CoA transporter
   2 H+ [extracellular] + Dephospho-CoA [extracellular] => 2 H+ [cytosol] + Dephospho-CoA [cytosol]

82. spermidine transport via ABC system, EC 3.6.3.31
   H2O [cytosol] + ATP [cytosol] + Spermidine [extracellular] => ADP [cytosol] + Phosphate [cytosol] + H+ [cytosol] + Spermidine [cytosol]

83. NADH dehydrogenase (demethylmenaquinone-8 & 2.8 protons), EC 1.6.5.3
   NAD [cytosol] + 2.8 H+ [extracellular] + 2-Demethylmenaquinol 8 [cytosol] => NADH [cytosol] + 3.8 H+ [cytosol] + 2-Demethylmenaquinone 8 [cytosol]

84. CoA transporter
   CoA [extracellular] => CoA [cytosol]

85. manganese transport in via proton symport, EC 2.A.55.-.-
   Mn2+ [extracellular] + H+ [extracellular] => Mn2+ [cytosol] + H+ [cytosol]

86. ARGt2
   L-Arginine [extracellular] + H+ [extracellular] => L-Arginine [cytosol] + H+ [cytosol]

87. M-diaminopimelic acid ABC transport, EC 7.4.2.-
   H2O [cytosol] + ATP [cytosol] + meso-2,6-Diaminopimelate [extracellular] => ADP [cytosol] + Phosphate [cytosol] + H+ [cytosol] + meso-2,6-Diaminopimelate [cytosol]

88. Branched chain amino acid:H+ symporter (Isoleucine)
   H+ [extracellular] + L-Isoleucine [extracellular] => H+ [cytosol] + L-Isoleucine [cytosol]

89. Menaquinone transport
   Menaquinone 7 [extracellular] => Menaquinone 7 [cytosol]

90. Copper transport via ABC system
   H2O [cytosol] + ATP [cytosol] + Cu2+ [extracellular] => ADP [cytosol] + Phosphate [cytosol] + Cu2+ [cytosol] + H+ [cytosol]
   Genes: 47770__SBML_DOTGSBML_DOT__peg_._133 or 47770__SBML_DOTGSBML_DOT__peg_._1438 or 47770__SBML_DOTGSBML_DOT__peg_._65

91. Copper-transporting ATPase, EC 3.6.3.-, 3.6.3.4, 3.A.3.-.-
   H2O [cytosol] + ATP [cytosol] + Cu2+ [cytosol] => ADP [cytosol] + Phosphate [cytosol] + Cu2+ [extracellular] + H+ [cytosol]
   Genes: 47770__SBML_DOTGSBML_DOT__peg_._133 or 47770__SBML_DOTGSBML_DOT__peg_._1438 or 47770__SBML_DOTGSBML_DOT__peg_._65

92. Mg2+-importing ATPase, EC 3.6.3.2, 7.2.2.m
   H2O [cytosol] + ATP [cytosol] + Mg [extracellular] => ADP [cytosol] + Phosphate [cytosol] + H+ [cytosol] + Mg [cytosol]

93. magnesium transport in/out via permease (no H+), EC 1.A.35.-.-
   Mg [cytosol] <=> Mg [extracellular]
   Genes: 47770__SBML_DOTGSBML_DOT__peg_._614

Genes: 47770__SBML_DOTGSBML_DOT__peg_._745, 47770__SBML_DOTGSBML_DOT__peg_._1168, 47770__SBML_DOTGSBML_DOT__peg_._1634, 47770__SBML_DOTGSBML_DOT__peg_._1170, 47770__SBML_DOTGSBML_DOT__peg_._133, 47770__SBML_DOTGSBML_DOT__peg_._1438, 47770__SBML_DOTGSBML_DOT__peg_._65, 47770__SBML_DOTGSBML_DOT__peg_._1567, 47770__SBML_DOTGSBML_DOT__peg_._1580, 47770__SBML_DOTGSBML_DOT__peg_._36, 47770__SBML_DOTGSBML_DOT__peg_._462, 47770__SBML_DOTGSBML_DOT__peg_._38, 47770__SBML_DOTGSBML_DOT__peg_._460, 47770__SBML_DOTGSBML_DOT__peg_._37, 47770__SBML_DOTGSBML_DOT__peg_._463, 47770__SBML_DOTGSBML_DOT__peg_._1630, 47770__SBML_DOTGSBML_DOT__peg_._41, 47770__SBML_DOTGSBML_DOT__peg_._432, 47770__SBML_DOTGSBML_DOT__peg_._458, 47770__SBML_DOTGSBML_DOT__peg_._459, 47770__SBML_DOTGSBML_DOT__peg_._584, 47770__SBML_DOTGSBML_DOT__peg_._794, 47770__SBML_DOTGSBML_DOT__peg_._1758, 47770__SBML_DOTGSBML_DOT__peg_._2002, 47770__SBML_DOTGSBML_DOT__peg_._258, 47770__SBML_DOTGSBML_DOT__peg_._609, 47770__SBML_DOTGSBML_DOT__peg_._611, 47770__SBML_DOTGSBML_DOT__peg_._1571, 47770__SBML_DOTGSBML_DOT__peg_._1572, 47770__SBML_DOTGSBML_DOT__peg_._2021, 47770__SBML_DOTGSBML_DOT__peg_._2022, 47770__SBML_DOTGSBML_DOT__peg_._2023, 47770__SBML_DOTGSBML_DOT__peg_._2024, 47770__SBML_DOTGSBML_DOT__peg_._2025, 47770__SBML_DOTGSBML_DOT__peg_._744, 47770__SBML_DOTGSBML_DOT__peg_._261, 47770__SBML_DOTGSBML_DOT__peg_._1327, 47770__SBML_DOTGSBML_DOT__peg_._6, 47770__SBML_DOTGSBML_DOT__peg_._1225, 47770__SBML_DOTGSBML_DOT__peg_._1260, 47770__SBML_DOTGSBML_DOT__peg_._1278, 47770__SBML_DOTGSBML_DOT__peg_._1277, 47770__SBML_DOTGSBML_DOT__peg_._1901, 47770__SBML_DOTGSBML_DOT__peg_._1276, 47770__SBML_DOTGSBML_DOT__peg_._178, 47770__SBML_DOTGSBML_DOT__peg_._614, 47770__SBML_DOTGSBML_DOT__peg_._865, 47770__SBML_DOTGSBML_DOT__peg_._151, 47770__SBML_DOTGSBML_DOT__peg_._156, 47770__SBML_DOTGSBML_DOT__peg_._1915, 47770__SBML_DOTGSBML_DOT__peg_._1937, 47770__SBML_DOTGSBML_DOT__peg_._1351, 47770__SBML_DOTGSBML_DOT__peg_._669, 47770__SBML_DOTGSBML_DOT__peg_._670, 47770__SBML_DOTGSBML_DOT__peg_._1109, 47770__SBML_DOTGSBML_DOT__peg_._1110, 47770__SBML_DOTGSBML_DOT__peg_._1852, 47770__SBML_DOTGSBML_DOT__peg_._1972, 47770__SBML_DOTGSBML_DOT__peg_._703, 47770__SBML_DOTGSBML_DOT__peg_._704, 47770__SBML_DOTGSBML_DOT__peg_._718, 47770__SBML_DOTGSBML_DOT__peg_._1103

Subsystem: Transport